One subsystem of AGORA2 Streptococcus agalactiae GB00640, a genome-scale metabolic model of Streptococcus agalactiae GB00640, version 2.01: 472 reactions and 139 genes (part 2 of 3).

reaction | equation | compartment | EC | gene rule | PMID
transport of D-Glucuronate Diclofenac Acyl Glucuronide | Diclofenac Acyl Glucuronide [extracellular space] -> Diclofenac Acyl Glucuronide [cytosol] | several | - | 1154925.3.1683_58.peg | -
beta-glucuronidase reaction product export Diclofenac | Diclofenac [cytosol] -> Diclofenac [extracellular space] | several | - | - | -
transport of D-Glucuronate Di-N-Desethylamiodarone Glucuronide Conjugate (DDEA_Glc) | Di-N-Desethylamiodarone Glucuronide Conjugate (DDEA_Glc) [extracellular space] -> Di-N-Desethylamiodarone Glucuronide Conjugate (DDEA_Glc) [cytosol] | several | - | 1154925.3.1683_58.peg | -
beta-glucuronidase reaction product export Di-N-Desethylamiodarone (DDEA) | Di-N-Desethylamiodarone (DDEA) [cytosol] -> Di-N-Desethylamiodarone (DDEA) [extracellular space] | several | - | - | -
transport of D-Glucuronate Desmethylastemozole Glucuronide | Desmethylastemozole Glucuronide [extracellular space] -> Desmethylastemozole Glucuronide [cytosol] | several | - | 1154925.3.1683_58.peg | -
beta-glucuronidase reaction product export Desmethylastemizole | Desmethylastemizole [cytosol] -> Desmethylastemizole [extracellular space] | several | - | - | -
Gemcitabine (2,2-difluorodeoxycytidine) Purine nucleoside ABC transporter | ATP [cytosol] + Gemcitabine [extracellular space] + Water [cytosol] -> ADP [cytosol] + Gemcitabine [cytosol] + proton [cytosol] + hydrogenphosphate [cytosol] | several | - | 1154925.3.1912_23.peg or 1154925.3.1918_22.peg or 1154925.3.1919_23.peg or 1154925.3.1920_24.peg or 1154925.3.1921_25.peg | -
2,2-Difluorodeoxyuridine export | 2,2-Difluorodeoxyuridine [cytosol] -> 2,2-Difluorodeoxyuridine [extracellular space] | several | - | 1154925.3.1912_23.peg or 1154925.3.1918_22.peg or 1154925.3.1919_23.peg or 1154925.3.1920_24.peg or 1154925.3.1921_25.peg | -
transport of D-Glucuronate Digoxin 16-Glucuronide | Digoxin 16-Glucuronide [extracellular space] -> Digoxin 16-Glucuronide [cytosol] | several | - | 1154925.3.1683_58.peg | -
beta-glucuronidase reaction product export Digoxin | Digoxin [cytosol] -> Digoxin [extracellular space] | several | - | - | -
transport of D-Glucuronate Deleobuvir Glucuronide | Deleobuvir Glucuronide [extracellular space] -> Deleobuvir Glucuronide [cytosol] | several | - | 1154925.3.1683_58.peg | -
beta-glucuronidase reaction product export Deleobuvir | Deleobuvir [cytosol] -> Deleobuvir [extracellular space] | several | - | - | -
beta-glucuronidase reaction product export 5-O-Desmethyl Donepezil | 5-O-Desmethyl Donepezil [cytosol] -> 5-O-Desmethyl Donepezil [extracellular space] | several | - | - | -
beta-glucuronidase reaction product export 6-O-Desmethyldonepezil | 6-O-Desmethyldonepezil [cytosol] -> 6-O-Desmethyldonepezil [extracellular space] | several | - | - | -
transport of D-Glucuronate Donepezil Metabolite M11 | Donepezil Metabolite M11 [extracellular space] -> Donepezil Metabolite M11 [cytosol] | several | - | 1154925.3.1683_58.peg | -
transport of D-Glucuronate Donepezil Metabolite M12 | Donepezil Metabolite M12 [extracellular space] -> Donepezil Metabolite M12 [cytosol] | several | - | 1154925.3.1683_58.peg | -
transport of D-Glucuronate Donepezil Metabolite M13 | Donepezil Metabolite M13 [extracellular space] -> Donepezil Metabolite M13 [cytosol] | several | - | 1154925.3.1683_58.peg | -
transport of D-Glucuronate Donepezil Metabolite M14 | Donepezil Metabolite M14 [extracellular space] -> Donepezil Metabolite M14 [cytosol] | several | - | 1154925.3.1683_58.peg | -
beta-glucuronidase reaction product export Donepezil Metabolite M9 | Donepezil Metabolite M9 [cytosol] -> Donepezil Metabolite M9 [extracellular space] | several | - | - | -
transport of D-Glucuronate Etravarine Dihydroxylated Glucuronide | Etravarine Dihydroxylated Glucuronide [extracellular space] -> Etravarine Dihydroxylated Glucuronide [cytosol] | several | - | 1154925.3.1683_58.peg | -
beta-glucuronidase reaction product export Etravarine Dihydroxylated (M4  M5  M6) | Etravarine Dihydroxylated (M4, M5, M6) [cytosol] -> Etravarine Dihydroxylated (M4, M5, M6) [extracellular space] | several | - | - | -
transport of D-Glucuronate Dihydroxyvoriconazole Glucuronide | Dihydroxyvoriconazole Glucuronide [extracellular space] -> Dihydroxyvoriconazole Glucuronide [cytosol] | several | - | 1154925.3.1683_58.peg | -
beta-glucuronidase reaction product export Dihydroxyvoriconazole | Dihydroxyvoriconazole [cytosol] -> Dihydroxyvoriconazole [extracellular space] | several | - | - | -
Deoxyribose transport via ABC system | ATP [cytosol] + 2-deoxy-D-ribose [extracellular space] + Water [cytosol] -> ADP [cytosol] + 2-deoxy-D-ribose [cytosol] + proton [cytosol] + hydrogenphosphate [cytosol] | several | - | SAG0334_RS117745 and SAG0334_RS117735 and SAG0334_RS117740 and SAG0334_RS117730 | -
transport of D-Glucuronate Dextrorphan O-Glucuronide | Dextrorphan O-Glucuronide [extracellular space] -> Dextrorphan O-Glucuronide [cytosol] | several | - | 1154925.3.1683_58.peg | -
beta-glucuronidase reaction product export Dextrorphan | Dextrorphan [cytosol] -> Dextrorphan [extracellular space] | several | - | - | -
D-Lactate Transport via Proton Symport | proton [extracellular space] + D-lactate [extracellular space] <-> proton [cytosol] + D-lactate [cytosol] | several | - | - | -
transport of D-Glucuronate Efavirenz Glucuronide | Efavirenz Glucuronide [extracellular space] -> Efavirenz Glucuronide [cytosol] | several | - | 1154925.3.1683_58.peg | -
beta-glucuronidase reaction product export Efavirenz | Efavirenz [cytosol] -> Efavirenz [extracellular space] | several | - | - | -
transport of D-Glucuronate Eltrombopag Glucuronide (M2) | Eltrombopag Glucuronide (M2) [extracellular space] -> Eltrombopag Glucuronide (M2) [cytosol] | several | - | 1154925.3.1683_58.peg | -
transport of D-Glucuronate Eltrombopag M3 (Glucuronide Conjugate) | Eltrombopag M3 (Glucuronide Conjugate) [extracellular space] -> Eltrombopag M3 (Glucuronide Conjugate) [cytosol] | several | - | 1154925.3.1683_58.peg | -
transport of D-Glucuronate Eltrombopag M4 (Glucuronide Conjugate) | Eltrombopag M4 (Glucuronide Conjugate) [extracellular space] -> Eltrombopag M4 (Glucuronide Conjugate) [cytosol] | several | - | 1154925.3.1683_58.peg | -
beta-glucuronidase reaction product export Eltrombopag | Eltrombopag [cytosol] -> Eltrombopag [extracellular space] | several | - | - | -
beta-glucuronidase reaction product export estradiol | Estradiol c [cytosol] -> Estradiol c [extracellular space] | several | - | - | -
Transport of estradiol-17-glucuronide | 17beta-estradiol 3-glucosiduronic acid [extracellular space] -> 17beta-estradiol 3-glucosiduronic acid [cytosol] | several | - | 1154925.3.1683_58.peg | -
beta-glucuronidase reaction product export estriol | Estriol c [cytosol] -> Estriol c [extracellular space] | several | - | - | -
beta-glucuronidase reaction product export estrone | Estrone cytosol [cytosol] -> Estrone cytosol [extracellular space] | several | - | - | -
Transport of Estrone-3-glucuronide | estrone 3-glucosiduronic acid [extracellular space] -> estrone 3-glucosiduronic acid [cytosol] | several | - | 1154925.3.1683_58.peg | -
ethanol reversible transport via proton symport | Ethanol [extracellular space] + proton [extracellular space] <-> Ethanol [cytosol] + proton [cytosol] | several | - | - | -
transport of D-Glucuronate Ezetimibe Glucuronide | Ezetimibe Glucuronide [extracellular space] -> Ezetimibe Glucuronide [cytosol] | several | - | 1154925.3.1683_58.peg | -
beta-glucuronidase reaction product export Ezetimibe | Ezetimibe [cytosol] -> Ezetimibe [extracellular space] | several | - | - | -
iron (II) transport via ABC system | ATP [cytosol] + Fe2+ [extracellular space] + Water [cytosol] -> ADP [cytosol] + Fe2+ [cytosol] + proton [cytosol] + hydrogenphosphate [cytosol] | several | - | - | -
iron (III) transport via ABC system | ATP [cytosol] + Fe3+ [extracellular space] + Water [cytosol] -> ADP [cytosol] + Fe3+ [cytosol] + proton [cytosol] + hydrogenphosphate [cytosol] | several | 3.6.3.30 | - | -
Ferrichrome transport via ABC module | ATP [cytosol] + Ferrichrome [extracellular space] + Water [cytosol] -> ADP [cytosol] + Ferrichrome [cytosol] + proton [cytosol] + hydrogenphosphate [cytosol] | several | - | (SAG0334_RS111240 and unknown genes or ((SAG0334_RS111230 or SAG0334_RS119910) and unknown genes | -
iron (III) dicitrate transport via ABC system | ATP [cytosol] + 2 Citrate [extracellular space] + Fe3+ [extracellular space] + Water [cytosol] -> ADP [cytosol] + 2 Citrate [cytosol] + Fe3+ [cytosol] + proton [cytosol] + hydrogenphosphate [cytosol] | several | - | SAG0334_RS111225 | -
formate transport via diffusion | Formate [extracellular space] <-> Formate [cytosol] | several | - | - | -
D-fructose transport via PEP:Pyr PTS | D-Fructose [extracellular space] + Phosphoenolpyruvate [cytosol] -> D-Fructose 1-phosphate [cytosol] + Pyruvate [cytosol] | several | - | SAG0334_RS112025 and SAG0334_RS120155 and SAG0334_RS120155 and SAG0334_RS120155 and unknown gene | -
transport of D-Glucuronate fluvstatin-glucuronide | fluvstatin-glucuronide [extracellular space] -> fluvstatin-glucuronide [cytosol] | several | - | 1154925.3.1683_58.peg | -
transport of D-Glucuronate des-isopropyl-dihydro-fluvastatin-tetranor-glucuronide | des-isopropyl-dihydro-fluvastatin-tetranor-glucuronide [extracellular space] -> des-isopropyl-dihydro-fluvastatin-tetranor-glucuronide [cytosol] | several | - | 1154925.3.1683_58.peg | -
beta-glucuronidase reaction product export des-isopropyl-dihydro-fluvastatin-tetranor | des-isopropyl-dihydro-fluvastatin-tetranor [cytosol] -> des-isopropyl-dihydro-fluvastatin-tetranor [extracellular space] | several | - | - | -
beta-glucuronidase reaction product export fluvastatin | fluvastatin [cytosol] -> fluvastatin [extracellular space] | several | - | - | -
Galactitol transport via PEP:Pyr PTS | galactitol [extracellular space] + Phosphoenolpyruvate [cytosol] -> Galactitol 1-phosphate [cytosol] + Pyruvate [cytosol] | several | - | unknown gene and (SAG0334_RS115860 or SAG0334_RS115885) and SAG0334_RS115870 and SAG0334_RS112025 and (SAG0334_RS115880 or SAG0334_RS113790 or SAG0334_RS115865) | -
D-galactose transport via ABC system | ATP [cytosol] + D-Galactose [extracellular space] + Water [cytosol] -> ADP [cytosol] + D-Galactose [cytosol] + proton [cytosol] + hydrogenphosphate [cytosol] | several | 3.6.3.17 | - | -
D-glucosamine transport via PEP:Pyr PTS | D-Glucosamine [extracellular space] + Phosphoenolpyruvate [cytosol] -> D-Glucosamine 6-phosphate [cytosol] + Pyruvate [cytosol] | several | - | unknown gene and SAG0334_RS112025 | -
gbbtn[c] ABC transport | ATP [cytosol] + gamma-butyrobetaine [extracellular space] + Water [cytosol] -> ADP [cytosol] + gamma-butyrobetaine [cytosol] + proton [cytosol] + hydrogenphosphate [cytosol] | several | - | SAG0334_RS113750 and SAG0334_RS113750 and SAG0334_RS113755 | -
transport of D-Glucuronate glucuronide-conjugate of 3-methoxy-acetaminophen | glucuronide-conjugate of 3-methoxy-acetaminophen [extracellular space] -> glucuronide-conjugate of 3-methoxy-acetaminophen [cytosol] | several | - | 1154925.3.1683_58.peg | -
glucuronate transport in via proton symport | D-glucuronate [extracellular space] + proton [extracellular space] <-> D-glucuronate [cytosol] + proton [cytosol] | several | - | - | -
D-glucose transport via ABC system | ATP [cytosol] + D-glucose [extracellular space] + Water [cytosol] -> ADP [cytosol] + D-glucose [cytosol] + proton [cytosol] + hydrogenphosphate [cytosol] | several | 3.6.3.17 | (SAG0334_RS115840 and unknown genes or SAG0334_RS114115 | -
D-glucose transport via PEP:Pyr PTS | D-glucose [extracellular space] + Phosphoenolpyruvate [cytosol] -> D-Glucose 6-phosphate [cytosol] + Pyruvate [cytosol] | several | - | unknown genes and SAG0334_RS112025 and unknown genes or (SAG0334_RS114280 and SAG0334_RS114280) | -
L-glutamine transport via ABC system | ATP [cytosol] + L-glutamine [extracellular space] + Water [cytosol] -> ADP [cytosol] + L-glutamine [cytosol] + proton [cytosol] + hydrogenphosphate [cytosol] | several | 3.6.3.21 | 1154925.3.315_24.peg | -
transport of D-Glucuronate Galantamine Glucuronide | Galantamine Glucuronide [extracellular space] -> Galantamine Glucuronide [cytosol] | several | - | 1154925.3.1683_58.peg | -
beta-glucuronidase reaction product export Galantamine | Galantamine [cytosol] -> Galantamine [extracellular space] | several | - | - | -
L-glutamate transport via proton symport, reversible | L-glutamate [extracellular space] + proton [extracellular space] <-> L-glutamate [cytosol] + proton [cytosol] | several | - | - | -
Glycyl-L-asparagine transport via ABC system | ATP [cytosol] + Glycyl-L-asparagine [extracellular space] + Water [cytosol] -> ADP [cytosol] + Glycyl-L-asparagine [cytosol] + proton [cytosol] + hydrogenphosphate [cytosol] | several | - | SAG0334_RS117910 or (SAG0334_RS117900 or SAG0334_RS119145) or (SAG0334_RS117905 or SAG0334_RS119150) or (SAG0334_RS111380 or SAG0334_RS117890) | -
Glycyl-L-aspartate transport via ABC system | ATP [cytosol] + Glycyl-L-aspartate [extracellular space] + Water [cytosol] -> ADP [cytosol] + Glycyl-L-aspartate [cytosol] + proton [cytosol] + hydrogenphosphate [cytosol] | several | - | SAG0334_RS117910 or (SAG0334_RS117900 or SAG0334_RS119145) or (SAG0334_RS119150 or SAG0334_RS117905) or (SAG0334_RS117890 or SAG0334_RS111380) | -
Glycine betaine transport via ABC system | ATP [cytosol] + glycine betaine [extracellular space] + Water [cytosol] -> ADP [cytosol] + glycine betaine [cytosol] + proton [cytosol] + hydrogenphosphate [cytosol] | several | - | (SAG0334_RS113750 and SAG0334_RS113750 and SAG0334_RS113755) or SAG0334_RS114915 or SAG0334_RS0110740 or SAG0334_RS113755 | -
Glycine betaine transport via proton symport, reversible | glycine betaine [extracellular space] + proton [extracellular space] <-> glycine betaine [cytosol] + proton [cytosol] | several | - | SAG0334_RS113170 | -
glycerol-3-phosphate transport in via proton symport irreversible | Glycerol 3-phosphate [extracellular space] + proton [extracellular space] -> Glycerol 3-phosphate [cytosol] + proton [cytosol] | several | - | SAG0334_RS119485 | -
Gly-Cys ABC transporter | ATP [cytosol] + Gly-Cys [extracellular space] + Water [cytosol] -> ADP [cytosol] + Gly-Cys [cytosol] + proton [cytosol] + hydrogenphosphate [cytosol] | several | - | SAG0334_RS117910 or (SAG0334_RS117900 or SAG0334_RS119145) or (SAG0334_RS119150 or SAG0334_RS117905) or (SAG0334_RS111380 or SAG0334_RS117890) | -
Glycerol Transport via Channel | Glycerol [cytosol] <-> Glycerol [extracellular space] | several | - | SAG0334_RS118555 or SAG0334_RS116195 | -
Glycyl-L-glutamine transport via ABC system | ATP [cytosol] + Glycyl-L-glutamine [extracellular space] + Water [cytosol] -> ADP [cytosol] + Glycyl-L-glutamine [cytosol] + proton [cytosol] + hydrogenphosphate [cytosol] | several | - | SAG0334_RS117910 or (SAG0334_RS117900 or SAG0334_RS119145) or (SAG0334_RS117905 or SAG0334_RS119150) or (SAG0334_RS117890 or SAG0334_RS111380) | -
Glycyl-L-glutamate transport via ABC system | ATP [cytosol] + Glycyl-L-glutamate [extracellular space] + Water [cytosol] -> ADP [cytosol] + Glycyl-L-glutamate [cytosol] + proton [cytosol] + hydrogenphosphate [cytosol] | several | - | SAG0334_RS117910 or (SAG0334_RS119145 or SAG0334_RS117900) or (SAG0334_RS117905 or SAG0334_RS119150) or (SAG0334_RS117890 or SAG0334_RS111380) | -
Transport of Glycylleucine by the Apical Pept1 Amino Acid Transporters | Glycylleucine [extracellular space] + proton [extracellular space] -> Glycylleucine [cytosol] + proton [cytosol] | several | - | SAG0334_RS117910 or (SAG0334_RS117900 or SAG0334_RS119145) or (SAG0334_RS119150 or SAG0334_RS117905) or (SAG0334_RS117890 or SAG0334_RS111380) | -
Glycyl-L-methionine transport via ABC system | ATP [cytosol] + Glycyl-L-methionine [extracellular space] + Water [cytosol] -> ADP [cytosol] + Glycyl-L-methionine [cytosol] + proton [cytosol] + hydrogenphosphate [cytosol] | several | - | SAG0334_RS117910 or (SAG0334_RS119145 or SAG0334_RS117900) or (SAG0334_RS117905 or SAG0334_RS119150) or (SAG0334_RS117890 or SAG0334_RS111380) | -
Glycyl-L-phenylalanine transport via ABC system | ATP [cytosol] + Glycylphenylalanine [extracellular space] + Water [cytosol] -> ADP [cytosol] + Glycylphenylalanine [cytosol] + proton [cytosol] + hydrogenphosphate [cytosol] | several | - | SAG0334_RS117910 or (SAG0334_RS119145 or SAG0334_RS117900) or (SAG0334_RS117905 or SAG0334_RS119150) or (SAG0334_RS111380 or SAG0334_RS117890) | -
Glycyl-L-proline transport via ABC system | ATP [cytosol] + Glycylproline [extracellular space] + Water [cytosol] -> ADP [cytosol] + Glycylproline [cytosol] + proton [cytosol] + hydrogenphosphate [cytosol] | several | - | SAG0334_RS117910 or (SAG0334_RS117900 or SAG0334_RS119145) or (SAG0334_RS119150 or SAG0334_RS117905) or (SAG0334_RS111380 or SAG0334_RS117890) | -
Glycyl-L-tyrosine transport via ABC system | ATP [cytosol] + Glycyl-L-tyrosine [extracellular space] + Water [cytosol] -> ADP [cytosol] + Glycyl-L-tyrosine [cytosol] + proton [cytosol] + hydrogenphosphate [cytosol] | several | - | SAG0334_RS117910 or (SAG0334_RS117900 or SAG0334_RS119145) or (SAG0334_RS117905 or SAG0334_RS119150) or (SAG0334_RS117890 or SAG0334_RS111380) | -
transport of D-Glucuronate Gemfibrozil 1-O-Beta-Glucuronide | Gemfibrozil 1-O-Beta-Glucuronide [extracellular space] -> Gemfibrozil 1-O-Beta-Glucuronide [cytosol] | several | - | 1154925.3.1683_58.peg | -
transport of D-Glucuronate M3 Glucuronide | M3 Glucuronide [extracellular space] -> M3 Glucuronide [cytosol] | several | - | 1154925.3.1683_58.peg | -
beta-glucuronidase reaction product export Gemfibrozil M3 (Benzoic Acid Metabolite) | Gemfibrozil M3 (Benzoic Acid Metabolite) [cytosol] -> Gemfibrozil M3 (Benzoic Acid Metabolite) [extracellular space] | several | - | - | -
transport of D-Glucuronate M2 Glucuronide | M2 Glucuronide [extracellular space] -> M2 Glucuronide [cytosol] | several | - | 1154925.3.1683_58.peg | -
beta-glucuronidase reaction product export Gemfibrozil M2 (Benzyl Alcohol Metabolite) | Gemfibrozil M2 (Benzyl Alcohol Metabolite) [cytosol] -> Gemfibrozil M2 (Benzyl Alcohol Metabolite) [extracellular space] | several | - | - | -
transport of D-Glucuronate M1 Glucuronide | M1 Glucuronide [extracellular space] -> M1 Glucuronide [cytosol] | several | - | 1154925.3.1683_58.peg | -
beta-glucuronidase reaction product export Gemfibrozil M1 (4-Ring Hydroxylated Metabolite) | Gemfibrozil M1 (4-Ring Hydroxylated Metabolite) [cytosol] -> Gemfibrozil M1 (4-Ring Hydroxylated Metabolite) [extracellular space] | several | - | - | -
beta-glucuronidase reaction product export Gemfibrozil | Gemfibrozil [cytosol] -> Gemfibrozil [extracellular space] | several | - | - | -
transport of D-Glucuronate glucuronide-thiomethyl-acetaminophen conjugate | glucuronide-thiomethyl-acetaminophen conjugate [extracellular space] -> glucuronide-thiomethyl-acetaminophen conjugate [cytosol] | several | - | 1154925.3.1683_58.peg | -
H2O Transport via Diffusion | Water [extracellular space] <-> Water [cytosol] | several | - | - | -
Heme transport via ABC system | ATP [cytosol] + Water [cytosol] + Protoheme [extracellular space] -> ADP [cytosol] + proton [cytosol] + Protoheme [cytosol] + hydrogenphosphate [cytosol] | several | 3.6.3.41 | - | -
Mercury (Hg+2) ABC transporter | ATP [cytosol] + Water [cytosol] + Hg2+ [cytosol] -> ADP [cytosol] + proton [cytosol] + Hg2+ [extracellular space] + hydrogenphosphate [cytosol] | several | - | SAG0334_RS120550 or SAG0334_RS120530 or SAG0334_RS120520 | -
Transport of L-Histidine by Y+ Transporter | L-histidine [cytosol] <-> L-histidine [extracellular space] | several | - | 1154925.3.328_16.peg | -
Hydroxymethylpyrimidine transport via ABC | 4-Amino-5-hydroxymethyl-2-methylpyrimidine [extracellular space] + ATP [cytosol] + Water [cytosol] -> 4-Amino-5-hydroxymethyl-2-methylpyrimidine [cytosol] + ADP [cytosol] + proton [cytosol] + hydrogenphosphate [cytosol] | several | - | 1154925.3.1826_26.peg or 1154925.3.1827_29.peg or 1154925.3.1828_28.peg | -
transport of D-Glucuronate Hesperetin 3 7-Diglucuronide | Hesperetin 3,7-Diglucuronide [extracellular space] -> Hesperetin 3,7-Diglucuronide [cytosol] | several | - | 1154925.3.1683_58.peg | -
transport of D-Glucuronate Hesperetin 3-O-Glucuronide 7-Sulfate | Hesperetin 3-O-Glucuronide 7-Sulfate [extracellular space] -> Hesperetin 3-O-Glucuronide 7-Sulfate [cytosol] | several | - | 1154925.3.1683_58.peg | -
beta-glucuronidase reaction product export Hesperetin 3-O-Sulfate | Hesperetin 3-O-Sulfate [cytosol] -> Hesperetin 3-O-Sulfate [extracellular space] | several | - | - | -
transport of D-Glucuronate Hesperetin 7-O-Glucuronide 3-Sulfate | Hesperetin 7-O-Glucuronide 3-Sulfate [extracellular space] -> Hesperetin 7-O-Glucuronide 3-Sulfate [cytosol] | several | - | 1154925.3.1683_58.peg | -
beta-glucuronidase reaction product export Hesperetin 7-O-Sulfate | Hesperetin 7-O-Sulfate [cytosol] -> Hesperetin 7-O-Sulfate [extracellular space] | several | - | - | -
beta-glucuronidase reaction product export Hesperetin | Hesperetin [cytosol] -> Hesperetin [extracellular space] | several | - | - | -
transport of D-Glucuronate ibuprofen acyl glucuronide | ibuprofen acyl glucuronide [extracellular space] -> ibuprofen acyl glucuronide [cytosol] | several | - | 1154925.3.1683_58.peg | -
beta-glucuronidase reaction product export ibuprofen-S | ibuprofen-S [cytosol] -> ibuprofen-S [extracellular space] | several | - | - | -
L-isoleucine transport via ABC system | ATP [cytosol] + Water [cytosol] + L-isoleucine [extracellular space] -> ADP [cytosol] + proton [cytosol] + L-isoleucine [cytosol] + hydrogenphosphate [cytosol] | several | - | 1154925.3.410_24.peg or 1154925.3.411_25.peg or 1154925.3.412_26.peg or 1154925.3.413_23.peg or 1154925.3.414_22.peg | -
L-isoleucine reversible transport via proton symport | proton [extracellular space] + L-isoleucine [extracellular space] <-> proton [cytosol] + L-isoleucine [cytosol] | several | - | SAG0334_RS118615 or SAG0334_RS118980 | -
Transport of L-Isoleucine  via Sodium Symport | L-isoleucine [extracellular space] + Sodium [extracellular space] -> L-isoleucine [cytosol] + Sodium [cytosol] | several | - | 1154925.3.392_27.peg or 1154925.3.465_27.peg | -
transport of D-Glucuronate Indomethacin Glucuronide | Indomethacin Glucuronide [extracellular space] -> Indomethacin Glucuronide [cytosol] | several | - | 1154925.3.1683_58.peg | -
beta-glucuronidase reaction product export Indomethacin | Indomethacin [cytosol] -> Indomethacin [extracellular space] | several | - | - | -
transport of D-Glucuronate Indanyl Glucuronide M1 | Indanyl Glucuronide M1 [extracellular space] -> Indanyl Glucuronide M1 [cytosol] | several | - | 1154925.3.1683_58.peg | -
beta-glucuronidase reaction product export Indinavir | Indinavir [cytosol] -> Indinavir [extracellular space] | several | - | - | -
transport of D-Glucuronate Isosorbide 5-Mononitrate 2-Beta-D-Glucuronide | Isosorbide 5-Mononitrate 2-Beta-D-Glucuronide [extracellular space] -> Isosorbide 5-Mononitrate 2-Beta-D-Glucuronide [cytosol] | several | - | 1154925.3.1683_58.peg | -
beta-glucuronidase reaction product export Isosorbide 5-Mononitrate | Isosorbide 5-Mononitrate [cytosol] -> Isosorbide 5-Mononitrate [extracellular space] | several | - | - | -
transport of D-Glucuronate Ketoprofen Glucuronide | Ketoprofen Glucuronide [extracellular space] -> Ketoprofen Glucuronide [cytosol] | several | - | 1154925.3.1683_58.peg | -
beta-glucuronidase reaction product export Ketoprofen (2-(3-Benzoylphenyl)Propionic Acid) | Ketoprofen (2-(3-Benzoylphenyl)Propionic Acid) [cytosol] -> Ketoprofen (2-(3-Benzoylphenyl)Propionic Acid) [extracellular space] | several | - | - | -
L-leucine transport via ABC system | ATP [cytosol] + Water [cytosol] + L-leucine [extracellular space] -> ADP [cytosol] + proton [cytosol] + L-leucine [cytosol] + hydrogenphosphate [cytosol] | several | - | 1154925.3.410_24.peg or 1154925.3.411_25.peg or 1154925.3.412_26.peg or 1154925.3.413_23.peg or 1154925.3.414_22.peg | -
L-leucine reversible transport via proton symport | proton [extracellular space] + L-leucine [extracellular space] <-> proton [cytosol] + L-leucine [cytosol] | several | - | SAG0334_RS118615 or SAG0334_RS118980 | -
Transport of L-Leucine via Sodium Symport | L-leucine [extracellular space] + Sodium [extracellular space] -> L-leucine [cytosol] + Sodium [cytosol] | several | - | 1154925.3.392_27.peg or 1154925.3.465_27.peg | -
beta-glucuronidase reaction product export Losartan-E3174/ losartan-M6 | Losartan-E3174/ losartan-M6 [cytosol] -> Losartan-E3174/ losartan-M6 [extracellular space] | several | - | - | -
transport of D-Glucuronate Losartan-N1-glucuronide | Losartan-N1-glucuronide [extracellular space] -> Losartan-N1-glucuronide [cytosol] | several | - | 1154925.3.1683_58.peg | -
transport of D-Glucuronate Losartan-M4 (glucuronide derivative) | Losartan-M4 (glucuronide derivative) [extracellular space] -> Losartan-M4 (glucuronide derivative) [cytosol] | several | - | 1154925.3.1683_58.peg | -
transport of D-Glucuronate Losartan-N2-glucuronide / Losartan-M7 | Losartan-N2-glucuronide / Losartan-M7 [extracellular space] -> Losartan-N2-glucuronide / Losartan-M7 [cytosol] | several | - | 1154925.3.1683_58.peg | -
beta-glucuronidase reaction product export Losartan | Losartan [cytosol] -> Losartan [extracellular space] | several | - | - | -
L-lysine reversible transport via proton symport | proton [extracellular space] + L-lysine [extracellular space] <-> proton [cytosol] + L-lysine [cytosol] | several | - | 1154925.3.639_25.peg | -
L-Lactate Reversible Transport via Proton Symport | proton [extracellular space] + L-lactate [extracellular space] <-> proton [cytosol] + L-lactate [cytosol] | several | - | - | -
maltohexaose transport via ABC system | ATP [cytosol] + Water [cytosol] + Maltohexaose [extracellular space] -> ADP [cytosol] + proton [cytosol] + Maltohexaose [cytosol] + hydrogenphosphate [cytosol] | several | - | SAG0334_RS119460 or SAG0334_RS119455 or SAG0334_RS119465 | -
Maltotriose transport via ABC system | ATP [cytosol] + Water [cytosol] + maltotriose [extracellular space] -> ADP [cytosol] + proton [cytosol] + maltotriose [cytosol] + hydrogenphosphate [cytosol] | several | 3.6.3 | unknown gene and SAG0334_RS119460 and SAG0334_RS119465 and SAG0334_RS119455 | -
maltose transport via ABC system | ATP [cytosol] + Water [cytosol] + Maltose [extracellular space] -> ADP [cytosol] + proton [cytosol] + Maltose [cytosol] + hydrogenphosphate [cytosol] | several | 3.6.3.19 | unknown genes and SAG0334_RS115840) or SAG0334_RS114115 or (SAG0334_RS119460 and SAG0334_RS119465 and SAG0334_RS119455) | -
maltose transport via PEP:Pyr PTS | Maltose [extracellular space] + Phosphoenolpyruvate [cytosol] -> Maltose 6-phosphate [cytosol] + Pyruvate [cytosol] | several | - | SAG0334_RS112025 and SAG0334_RS114280 and SAG0334_RS114280 and unknown gene | -
mannotriose transport via ABC transporter | ATP [cytosol] + Water [cytosol] + mannotriose (beta-1,4) [extracellular space] -> ADP [cytosol] + proton [cytosol] + mannotriose (beta-1,4) [cytosol] + hydrogenphosphate [cytosol] | several | - | - | -
D-mannose transport via PEP:Pyr PTS | D-Mannose [extracellular space] + Phosphoenolpyruvate [cytosol] -> D-Mannose 6-phosphate [cytosol] + Pyruvate [cytosol] | several | - | (SAG0334_RS120715 or SAG0334_RS114230) or (SAG0334_RS120725 and SAG0334_RS120720 and SAG0334_RS112025 and SAG0334_RS120725 and unknown gene) | -
transport of D-Glucuronate Midazolam-glucuronide | Midazolam-Glucuronide [extracellular space] -> Midazolam-Glucuronide [cytosol] | several | - | 1154925.3.1683_58.peg | -
transport of D-Glucuronate Midazolam Glucuronide | Midazolam Glucuronide [extracellular space] -> Midazolam Glucuronide [cytosol] | several | - | 1154925.3.1683_58.peg | -
beta-glucuronidase reaction product export Midazolam | Midazolam [cytosol] -> Midazolam [extracellular space] | several | - | - | -
L-methionyl-L-alanine transport via ABC system | ATP [cytosol] + Water [cytosol] + L-methionyl-L-alanine [extracellular space] -> ADP [cytosol] + proton [cytosol] + L-methionyl-L-alanine [cytosol] + hydrogenphosphate [cytosol] | several | - | SAG0334_RS117910 or (SAG0334_RS119145 or SAG0334_RS117900) or (SAG0334_RS117905 or SAG0334_RS119150) or (SAG0334_RS117890 or SAG0334_RS111380) | -
D-methionine transport via ABC system | ATP [cytosol] + Water [cytosol] + D-Methionine [extracellular space] -> ADP [cytosol] + proton [cytosol] + D-Methionine [cytosol] + hydrogenphosphate [cytosol] | several | - | unknown gene and (SAG0334_RS118595 or SAG0334_RS111420 or SAG0334_RS112250 or QOR44_RS03705) and (SAG0334_RS112255 or SAG0334_RS118605) | -
L-methionine S-oxide transport via ABC system | ATP [cytosol] + Water [cytosol] + L-Methionine Sulfoxide [extracellular space] -> ADP [cytosol] + proton [cytosol] + L-Methionine Sulfoxide [cytosol] + hydrogenphosphate [cytosol] | several | - | (SAG0334_RS118605 or SAG0334_RS112255) and unknown gene and (SAG0334_RS111420 or SAG0334_RS112250 or SAG0334_RS118595 or QOR44_RS03705) | -
L-methionine R-oxide transport via ABC system | ATP [cytosol] + Water [cytosol] + L-methionine-R-sulfoxide [extracellular space] -> ADP [cytosol] + proton [cytosol] + L-methionine-R-sulfoxide [cytosol] + hydrogenphosphate [cytosol] | several | - | (SAG0334_RS118605 or SAG0334_RS112255) and unknown gene and (SAG0334_RS112250 or SAG0334_RS111420 or SAG0334_RS118595 or QOR44_RS03705) | -
L-methionine transport via ABC system | ATP [cytosol] + Water [cytosol] + L-methionine [extracellular space] -> ADP [cytosol] + proton [cytosol] + L-methionine [cytosol] + hydrogenphosphate [cytosol] | several | - | 1154925.3.1766_23.peg or 1154925.3.1768_25.peg or 1154925.3.1940_25.peg or 1154925.3.461_28.peg or 1154925.3.462_27.peg or 1154925.3.463_26.peg or 1154925.3.723_23.peg or 1154925.3.961_23.peg | -
transport of D-Glucuronate Misonidazole Glucuronide | Misonidazole Glucuronide [extracellular space] -> Misonidazole Glucuronide [cytosol] | several | - | 1154925.3.1683_58.peg | -
beta-glucuronidase reaction product export Misonidazole | Misonidazole [cytosol] -> Misonidazole [extracellular space] | several | - | - | -
Menaquinone secretion (menaquinone 7) | Menaquinone 7 [extracellular space] -> Menaquinone 7 [cytosol] | several | - | - | -
mannitol transport via PEP:Pyr PTS | D-Mannitol [extracellular space] + Phosphoenolpyruvate [cytosol] -> D-Mannitol 1-phosphate [cytosol] + Pyruvate [cytosol] | several | - | unknown gene and SAG0334_RS112025 and unknown genes | -
manganese transport via ABC system | ATP [cytosol] + Water [cytosol] + Mn2+ [extracellular space] -> ADP [cytosol] + proton [cytosol] + Mn2+ [cytosol] + hydrogenphosphate [cytosol] | several | 3.6.3.35 | SAG0334_RS119075 and SAG0334_RS119085 and unknown gene and SAG0334_RS119080 | -
manganese transport in via proton symport | proton [extracellular space] + Mn2+ [extracellular space] -> proton [cytosol] + Mn2+ [cytosol] | several | - | SAG0334_RS112420 | -
transport of D-Glucuronate Morphine 3-Glucuronide | Morphine 3-Glucuronide [extracellular space] -> Morphine 3-Glucuronide [cytosol] | several | - | 1154925.3.1683_58.peg | -
transport of D-Glucuronate Morphine 6-Glucuronide | Morphine 6-Glucuronide [extracellular space] -> Morphine 6-Glucuronide [cytosol] | several | - | 1154925.3.1683_58.peg | -
beta-glucuronidase reaction product export Morphine | Morphine [cytosol] -> Morphine [extracellular space] | several | - | - | -
transport of D-Glucuronate Metronidazole Beta-D-Glucuronide | Metronidazole Beta-D-Glucuronide [extracellular space] -> Metronidazole Beta-D-Glucuronide [cytosol] | several | - | 1154925.3.1683_58.peg | -
beta-glucuronidase reaction product export Metronidazole | Metronidazole [cytosol] -> Metronidazole [extracellular space] | several | - | - | -
Nicotinic acid transport in via ABC transporter | ATP [cytosol] + Water [cytosol] + Nicotinate [extracellular space] -> ADP [cytosol] + proton [cytosol] + Nicotinate [cytosol] + hydrogenphosphate [cytosol] | several | - | 1154925.3.433.peg | -
Sodium Proton Antiporter (H:Na Is 1:1) | proton [extracellular space] + Sodium [cytosol] <-> proton [cytosol] + Sodium [extracellular space] | several | - | (SAG0334_RS113940 or SAG0334_RS111475) or (unknown gene and (SAG0334_RS113940 or SAG0334_RS111475)) | -

Subsystem: Transport, extracellular